Arginine and proline metabolism in Didymococcus colitermitum TAV2
Subsystem of EMBL GEMs Didymococcus colitermitum TAV2, a genome-scale metabolic model of Didymococcus colitermitum TAV2. It holds 21 reactions and 17 genes.
The model file names no subsystems; reactions are grouped by the subsystem or pathway that their identifiers have in BiGG, VMH, KEGG or MetaCyc, so a group may be only a fragment of its pathway.

1. Acetylornithine deacetylase, EC 3.5.1.16
   N2-Acetyl-L-ornithine + H2O -> Acetate + Ornithine  (cytosol)

2. Ornithine carbamoyltransferase, EC 2.1.3.3
   Carbamoyl phosphate + Ornithine <-> L-Citrulline + H+ + Phosphate  (cytosol)
   Genes: WP_043589786.1

3. Argininosuccinate synthase, EC 6.3.4.5
   L-Aspartate + ATP + L-Citrulline -> AMP + N(omega)-(L-Arginino)succinate + H+ + Diphosphate  (cytosol)
   Genes: WP_043589731.1

4. Argininosuccinate lyase, EC 4.3.2.1
   N(omega)-(L-Arginino)succinate <-> L-Arginine + Fumarate  (cytosol)
   Genes: WP_052362550.1

5. Arginine decarboxylase, EC 4.1.1.19
   L-Arginine + H+ -> Agmatine + CO2  (cytosol)
   Genes: WP_052361164.1

6. Ornithine transaminase, EC 2.6.1.13
   2-Oxoglutarate + Ornithine -> L-Glutamate + L-Glutamate 5-semialdehyde  (cytosol)
   Genes: WP_043589814.1 or WP_081721804.1

7. L-glutamate 5-semialdehyde dehydratase (spontaneous)
   L-Glutamate 5-semialdehyde -> 1-Pyrroline-5-carboxylate + H+ + H2O  (cytosol)
   Genes: none (spontaneous)

8. Pyrroline-5-carboxylate reductase, EC 1.5.1.2
   1-Pyrroline-5-carboxylate + 2 H+ + NADPH -> NADP+ + L-Proline  (cytosol)
   Genes: WP_043586253.1

9. Pyrroline-5-carboxylate reductase(nadh), EC 1.5.99.8
   1-Pyrroline-5-carboxylate + 2 H+ + NADH -> NAD+ + L-Proline  (cytosol)
   Genes: WP_043586253.1

10. N-acetylglutamate synthase, EC 2.3.1.1
   Acetyl-CoA + L-Glutamate -> N-Acetyl-L-glutamate + CoA + H+  (cytosol)
   Genes: WP_043584791.1 or WP_052361299.1

11. Acetylglutamate kinase, EC 2.7.2.8
   N-Acetyl-L-glutamate + ATP -> N-Acetyl-L-glutamyl 5-phosphate + ADP  (cytosol)
   Genes: WP_043583051.1

12. N-acetyl-g-glutamyl-phosphate reductase, EC 1.2.1.38
   N-Acetyl-L-glutamate 5-semialdehyde + NADP+ + Phosphate <-> N-Acetyl-L-glutamyl 5-phosphate + H+ + NADPH  (cytosol)
   Genes: WP_043587760.1

13. Acetylornithine transaminase, EC 2.6.1.11
   N2-Acetyl-L-ornithine + 2-Oxoglutarate <-> N-Acetyl-L-glutamate 5-semialdehyde + L-Glutamate  (cytosol)
   Genes: WP_081721804.1

14. Glutamate 5-kinase, EC 2.7.2.11
   ATP + L-Glutamate -> ADP + L-Glutamate 5-phosphate  (cytosol)
   Genes: WP_043588487.1

15. Glutamate-5-semialdehyde dehydrogenase, EC 1.2.1.41
   L-Glutamate 5-phosphate + H+ + NADPH -> L-Glutamate 5-semialdehyde + NADP+ + Phosphate  (cytosol)
   Genes: WP_081722023.1

16. Glutamate 5 semialdehyde dehydrogenase, EC 1.2.1.41
   L-Glutamate 5-phosphate + H+ + NADH -> L-Glutamate 5-semialdehyde + NAD+ + Phosphate  (cytosol)
   Genes: WP_081722023.1

17. Carbamoyl-phosphate synthase (glutamine-hydrolysing), EC 6.3.5.5
   2 ATP + L-Glutamine + H2O + Bicarbonate -> 2 ADP + Carbamoyl phosphate + L-Glutamate + 2 H+ + Phosphate  (cytosol)
   Genes: WP_043582396.1 or WP_043586243.1 or (WP_043582396.1 and WP_043586243.1) or (WP_043586243.1 and WP_052361331.1)

18. Putrescine Transaminase, EC 2.6.1.82
   2-Oxoglutarate + Putrescine -> 4-Aminobutanal + L-Glutamate  (cytosol)
   Genes: WP_043589814.1

19. Aminobutyraldehyde dehydrogenase, EC 1.2.1.3
   4-Aminobutanal + H2O + NAD+ -> 4-Aminobutanoate + 2 H+ + NADH  (cytosol)

20. 4-aminobutyrate transaminase, EC 2.6.1.19
   4-Aminobutanoate + 2-Oxoglutarate -> L-Glutamate + Succinic semialdehyde  (cytosol)
   Genes: WP_043589714.1 or WP_081721804.1

21. Gamma-hydroxybutyrate dehydrogenase (NADH), EC 1.1.1.61
   H+ + NADH + Succinic semialdehyde <-> Gamma-hydroxybutyrate + NAD+  (cytosol)

Genes: WP_043589714.1, WP_081721804.1, WP_043583051.1, WP_043584791.1, WP_052361299.1, WP_043587760.1, WP_052361164.1, WP_052362550.1, WP_043589731.1, WP_043582396.1, WP_043586243.1, WP_052361331.1, WP_081722023.1, WP_043588487.1, WP_043589786.1, WP_043589814.1, WP_043586253.1